Lysine biosynthesis in Methanoculleus marisnigri (strain ATCC 35101 / DSM 1498 / JR1)
Subsystem of Path2Models BMID000000141782, a genome-scale metabolic model of Methanoculleus marisnigri (strain ATCC 35101 / DSM 1498 / JR1). It holds 18 reactions and 24 genes.
The model assigns no subsystems; reactions are grouped by the KEGG pathway of their KEGG reaction, so a group may be only a fragment of its pathway. Arrows are two-way because the pipeline did not curate directions.

1. ATP:L-aspartate 4-phosphotransferase, EC 2.7.2.4
   ATP + L-aspartate(1-) ⇌ 4-phosphonato-L-aspartic acid(2-) + ADP  (intracellular)
   Genes: MEMAR_RS01030 or MetaCyc_GH7L_1852_MONOMER or MetaCyc_GH7L_1935_MONOMER or MetaCyc_GH7L_2501_MONOMER or MetaCyc_GH7L_222_MONOMER
   KEGG R00480

2. L-Aspartate-4-semialdehyde:NADP+ oxidoreductase (phosphorylating), EC 1.2.1.11
   H(+) + 4-phosphonato-L-aspartic acid(2-) + NADPH ⇌ L-aspartate 4-semialdehyde + NADP(+) + phosphate  (intracellular)
   Genes: asd or MetaCyc_GH7L_835_MONOMER or MetaCyc_GH7L_1482_MONOMER
   KEGG R02291

3. L-Homoserine:NAD+ oxidoreductase, EC 1.1.1.3
   H(+) + NADH(2-) + L-aspartate 4-semialdehyde ⇌ L-homoserine zwitterion + NAD(+)  (intracellular)
   Genes: MEMAR_RS04765
   KEGG R01773

4. L-homoserine:NADP+ oxidoreductase, EC 1.1.1.3
   H(+) + L-aspartate 4-semialdehyde + NADPH ⇌ L-homoserine zwitterion + NADP(+)  (intracellular)
   Genes: MEMAR_RS04765 or MetaCyc_GH7L_988_MONOMER
   KEGG R01775

5. 2,3,4,5-Tetrahydrodipicolinate:NADP+ oxidoreductase, EC 1.3.1.26
   H(+) + NADPH + (S)-2,3-dihydrodipicolinate ⇌ (S)-2,3,4,5-tetrahydrodipicolinate(2-) + NADP(+)  (intracellular)
   Genes: dapB
   KEGG R04199

6. LL-2,6-diaminoheptanedioate:2-oxoglutarate aminotransferase, EC 2.6.1.83
   H(+) + H2O + (S)-2,3,4,5-tetrahydrodipicolinate(2-) + L-glutamate ⇌ 2-oxoglutarate + (2S,6S)-2,6-diaminopimelic acid dizwitterion  (intracellular)
   Genes: MEMAR_RS09450
   KEGG R07613

7. N-Succinyl-LL-2,6-diaminoheptanedioate amidohydrolase, EC 3.5.1.18
   succinate(2-) + (2S,6S)-2,6-diaminopimelic acid dizwitterion ⇌ N-(3-carboxylatopropionyl)-LL-2,6-diaminopimelate(2-) + H2O  (intracellular)
   Genes: MEMAR_RS07185
   KEGG R02734

8. N-Succinyl-L-2,6-diaminoheptanedioate:2-oxoglutarate amino-transferase, EC 2.6.1.17
   L-2-succinylamino-6-oxoheptanedioate(3-) + L-glutamate ⇌ N-(3-carboxylatopropionyl)-LL-2,6-diaminopimelate(2-) + 2-oxoglutarate  (intracellular)
   Genes: MEMAR_RS09370
   KEGG R04475

9. L-2-aminoadipate:2-oxoglutarate aminotransferase, EC 2.6.1.39
   2-oxoglutarate + L-2-aminoadipate ⇌ 2-oxoadipate(2-) + L-glutamate  (intracellular)
   Genes: MEMAR_RS04215
   KEGG R01939

10. (1R,2S)-1-hydroxybutane-1,2,4-tricarboxylate:NAD+ oxidoreductase (decarboxylating), EC 1.1.1.286, 1.1.1.87
   NAD(+) + (1R,2S)-homoisocitrate ⇌ NADH(2-) + CO(2) + 2-oxoadipate(2-)  (intracellular)
   Genes: MEMAR_RS03125
   KEGG R01934

11. meso-2,6-diaminoheptanedioate carboxy-lyase (L-lysine-forming), EC 4.1.1.20
   H(+) + meso-2,6-diaminopimelic acid dizwitterion ⇌ CO(2) + L-lysinium(1+)  (intracellular)
   Genes: lysA or MetaCyc_GH7L_1961_MONOMER
   KEGG R00451

12. 2,3,4,5-Tetrahydrodipicolinate:NAD+ oxidoreductase, EC 1.3.1.26
   H(+) + NADH(2-) + (S)-2,3-dihydrodipicolinate ⇌ (S)-2,3,4,5-tetrahydrodipicolinate(2-) + NAD(+)  (intracellular)
   Genes: dapB
   KEGG R04198

13. R04336, EC 3.5.99.-
   H(+) + H2O + (S)-2,3,4,5-tetrahydrodipicolinate(2-) ⇌ (S)-2-amino-6-oxopimelate  (intracellular)
   KEGG R04336

14. acetyl-CoA:2-oxoglutarate C-acetyltransferase (thioester-hydrolysing, carboxymethyl forming), EC 2.3.3.14, 4.1.3.21
   H2O + 2-oxoglutarate + acetyl-CoA(4-) ⇌ H(+) + (2R)-homocitrate + CoA  (intracellular)
   Genes: MEMAR_RS03105
   KEGG R00271

15. 2-Hydroxybutane-1,2,4-tricarboxylate hydro-lyase, EC 4.2.1.114, 4.2.1.36, 4.2.1.79
   H2O + but-1-ene-1,2,4-tricarboxylate ⇌ (2R)-homocitrate  (intracellular)
   Genes: MEMAR_RS09615
   KEGG R03444

16. LL-2,6-Diaminoheptanedioate 2-epimerase, EC 5.1.1.7
   (2S,6S)-2,6-diaminopimelic acid dizwitterion ⇌ meso-2,6-diaminopimelic acid dizwitterion  (intracellular)
   Genes: dapF or MetaCyc_GH7L_2211_MONOMER
   KEGG R02735

17. L-aspartate-4-semialdehyde hydro-lyase [adding pyruvate and cyclizing; (2S,4S)-4-hydroxy-2,3,4,5-tetrahydrodipicolinate-forming], EC 4.3.3.-, 4.3.3.7
   pyruvate + L-aspartate 4-semialdehyde ⇌ H(+) + H2O + (4S)-4-hydroxy-2,3,4,5-tetrahydro-(2S)-dipicolinate  (intracellular)
   Genes: dapA or MetaCyc_GH7L_1485_MONOMER
   KEGG R10147

18. Homoisocitrate hydro-lyase, EC 4.2.1.114, 4.2.1.36
   H2O + but-1-ene-1,2,4-tricarboxylate ⇌ (1R,2S)-homoisocitrate  (intracellular)
   Genes: MEMAR_RS09615
   KEGG R04371

Genes: MEMAR_RS01030, MetaCyc_GH7L_1852_MONOMER, MetaCyc_GH7L_1935_MONOMER, MetaCyc_GH7L_2501_MONOMER, MetaCyc_GH7L_222_MONOMER, asd, MetaCyc_GH7L_835_MONOMER, MetaCyc_GH7L_1482_MONOMER, MEMAR_RS04765, MetaCyc_GH7L_988_MONOMER, MEMAR_RS09450, dapA, MetaCyc_GH7L_1485_MONOMER, dapB, MEMAR_RS09370, MEMAR_RS07185, dapF, MetaCyc_GH7L_2211_MONOMER, lysA, MetaCyc_GH7L_1961_MONOMER, MEMAR_RS04215, MEMAR_RS03125, MEMAR_RS09615, MEMAR_RS03105